Reactions with no subsystem in Collinsella aerofaciens ATCC 25986
Subsystem of AGORA2 Collinsella aerofaciens ATCC 25986, a genome-scale metabolic model of Collinsella aerofaciens ATCC 25986, version 2.01. It holds 5 reactions and 11 genes.

1. ATP synthase (four protons for one ATP), EC 3.6.3.14
   ADP [cytosol] + 4 proton [extracellular space] + hydrogenphosphate [cytosol] → ATP [cytosol] + Water [cytosol] + 3 proton [cytosol]
   Genes: 411903.6.peg.1568 and 411903.6.peg.1569 and 411903.6.peg.1570 and 411903.6.peg.1572 and 411903.6.peg.1573 and 411903.6.peg.1574 and 411903.6.peg.1575

2. formate dehydrogenase (quinone-8: 2 protons), EC 1.1.5.6
   Formate [cytosol] + 3 proton [cytosol] + Ubiquinone-8 [cytosol] → Carbon dioxide [cytosol] + 2 proton [extracellular space] + Ubiquinol-8 [cytosol]
   Genes: 411903.6.peg.179

3. hydrogen:ferredoxin oxidoreductase, EC 1.12.7.2
   Reduced ferredoxin → Oxidized ferredoxin + Hydrogen  (cytosol)

4. hydrogenase (ubiquinone-8: 2 protons), EC 1.12.99.6
   Hydrogen [cytosol] + 2 proton [cytosol] + Ubiquinone-8 [cytosol] → 2 proton [extracellular space] + Ubiquinol-8 [cytosol]
   Genes: 411903.6.peg.170 and 411903.6.peg.172 and 411903.6.peg.177

5. biomass524
   0.020024 acyl carrier protein + 0.016391 Peptidoglycan polymer (n subunits) + 0.31096 L-alanine + 0.020024 S-Adenosyl-L-methionine + 0.22477 L-arginine + 0.17239 L-asparagine + 0.17239 L-aspartate + 40.0531 ATP + 0.020024 calcium(2+) + 0.020024 Chloride + 0.020024 Coenzyme A + 0.020024 Co2+ + 0.040362 CTP + 0.020024 Cu2+ + 0.066193 L-cysteine + 0.0098522 dATP + 0.0098522 dCTP + 0.0098522 dGTP + DNA replication + 0.0098522 dTTP + 0.020024 Flavin adenine dinucleotide oxidized + 0.020024 Fe2+ + 0.020024 Fe3+ + 0.30335 L-glutamine + 0.30335 L-glutamate + 0.47573 Glycine + 0.065512 GTP + 35.2379 Water + 0.095242 L-histidine + 0.3143 L-isoleucine + 0.020024 potassium + 0.40383 L-leucine + 0.37621 L-lysine + 0.13191 L-methionine + 0.020024 magnesium + 0.020024 Mn2+ + 0.020024 Nicotinamide adenine dinucleotide + 0.020024 Nicotinamide adenine dinucleotide phosphate + 0.20477 L-phenylalanine + 0.18715 L-proline + Protein biosynthesis + 0.020024 Pyridoxal 5-phosphate + 0.020024 Riboflavin + RNA transcription + 0.25191 L-serine + 0.020024 sulfate + 0.016391 minor teichoic acid (acetylgalactosamine glucose phosphate, n=30) + 0.21715 L-threonine + 0.063336 L-tryptophan + 0.12905 L-tyrosine + 0.016391 Undecaprenyl diphosphate + 0.001806 UDP-D-glucuronate + 0.043607 UTP + 0.35763 L-valine + 0.020024 Zinc → 0.016391 Peptidoglycan polymer (n-1 subunits) + 40 ADP + 0.020024 apoprotein + Produced biomass + 40 proton + 39.98 hydrogenphosphate + 0.16341 Diphosphate  (cytosol)